Arginine and proline metabolism in Pasteurella multocida 36950
Subsystem of Path2Models BMID000000140744, a genome-scale metabolic model of Pasteurella multocida 36950. It holds 41 reactions and 46 genes.
The model assigns no subsystems; reactions are grouped by the KEGG pathway of their KEGG reaction, so a group may be only a fragment of its pathway. Arrows are two-way because the pipeline did not curate directions.

1. 2-(Nomega-L-arginino)succinate arginine-lyase (fumarate-forming) (MNXR782_i), EC 4.3.2.1
   L-argininium(1+) + fumarate(2-) <=> (N(omega)-L-arginino)succinate(1-)  (intracellular)
   Genes: Pmu_00310 or MetaCyc_GJSX_31_MONOMER

2. L-Citrulline:L-aspartate ligase (AMP-forming) (MNXR783_i), EC 6.3.4.5
   H(+) + diphosphate(3-) + AMP + (N(omega)-L-arginino)succinate(1-) <=> L-citrulline zwitterion + ATP + L-aspartate(1-)  (intracellular)
   Genes: Pmu_08950 or MetaCyc_GJSX_882_MONOMER

3. Carbamoyl-phosphate:L-ornithine carbamoyltransferase (MNXR3940_i), EC 2.1.3.3
   H(+) + L-citrulline zwitterion + phosphate <=> L-ornithinium(1+) + carbamoyl phosphate(2-)  (intracellular)
   Genes: Pmu_08880 or MetaCyc_GJSX_875_MONOMER

4. N2-Acetyl-L-ornithine amidohydrolase (MNXR437_i), EC 3.5.1.14, 3.5.1.16
   H2O + N(2)-acetyl-L-ornithine zwitterion <=> L-ornithinium(1+) + acetate  (intracellular)
   Genes: Pmu_00340 or MetaCyc_GJSX_34_MONOMER

5. L-ornithine carboxy-lyase (putrescine-forming) (MNXR3986_i), EC 4.1.1.17
   H(+) + L-ornithinium(1+) <=> putrescine + CO(2)  (intracellular)
   Genes: Pmu_08860 or MetaCyc_GJSX_873_MONOMER

6. L-arginine carboxy-lyase (agmatine-forming) (MNXR778_i), EC 4.1.1.19
   H(+) + L-argininium(1+) <=> CO(2) + agmatinium(2+)  (intracellular)
   Genes: Pmu_16330 or MetaCyc_GJSX_1614_MONOMER

7. Agmatine amidinohydrolase (MNXR558_i), EC 3.5.3.11
   H2O + agmatinium(2+) <=> urea + putrescine  (intracellular)
   Genes: Pmu_16320 or MetaCyc_GJSX_1613_MONOMER

8. L-Arginine amidinohydrolase (MNXR780_i), EC 3.5.3.1
   H2O + L-argininium(1+) <=> L-ornithinium(1+) + urea  (intracellular)

9. N2-Acetyl-L-ornithine:L-glutamate N-acetyltransferase (MNXR33559_i), EC 2.3.1.35
   L-ornithinium(1+) + N-acetyl-L-glutamate(2-) <=> N(2)-acetyl-L-ornithine zwitterion + L-glutamate  (intracellular)
   Genes: Pmu_00340

10. N2-Acetyl-L-ornithine:2-oxoglutarate aminotransferase (MNXR30610_i), EC 2.6.1.11
   2-oxoglutarate + N(2)-acetyl-L-ornithine zwitterion <=> 2-acetamido-5-oxopentanoate + L-glutamate  (intracellular)
   Genes: Pmu_04080 or MetaCyc_GJSX_399_MONOMER

11. N-acetyl-L-glutamate-5-semialdehyde:NADP+ 5-oxidoreductase (phosphrylating) (MNXR571_i), EC 1.2.1.38
   H(+) + N-acetyl-L-gamma-glutamyl phosphate(3-) + NADPH <=> 2-acetamido-5-oxopentanoate + NADP(+) + phosphate  (intracellular)
   Genes: Pmu_00330 or MetaCyc_GJSX_33_MONOMER

12. L-Glutamate:NADP+ oxidoreductase (deaminating) (MNXR33333_i), EC 1.4.1.13, 1.4.1.2, 1.4.1.3, 1.4.1.4
   H2O + NADP(+) + L-glutamate <=> H(+) + NH4(+) + 2-oxoglutarate + NADPH  (intracellular)
   Genes: Pmu_12800 or MetaCyc_GJSX_1265_MONOMER

13. L-glutamate:NAD+ oxidoreductase (deaminating) (MNXR32818_i), EC 1.4.1.2, 1.4.1.3, 1.4.1.4
   H2O + NAD(+) + L-glutamate <=> H(+) + NADH(2-) + NH4(+) + 2-oxoglutarate  (intracellular)
   Genes: Pmu_12800

14. L-Ornithine:2-oxo-acid aminotransferase (MNXR32762_i), EC 2.6.1.13
   L-ornithinium(1+) + 2-oxoglutarate <=> L-glutamic 5-semialdehyde zwitterion + L-glutamate  (intracellular)
   Genes: MetaCyc_GJSX_399_MONOMER

15. L-Glutamate 5-semialdehyde:NAD+ oxidoreductase (MNXR32297_i), EC 1.5.1.12
   H2O + L-glutamic 5-semialdehyde zwitterion + NAD(+) <=> 2 H(+) + NADH(2-) + L-glutamate  (intracellular)
   Genes: Pmu_06560

16. L-Glutamate:ammonia ligase (ADP-forming) (MNXR32767_i), EC 6.3.1.2
   H(+) + L-glutamine zwitterion + ADP + phosphate <=> NH4(+) + ATP + L-glutamate  (intracellular)
   Genes: Pmu_22150 or MetaCyc_GJSX_2189_MONOMER

17. (S)-1-pyrroline-5-carboxylate:NAD+ oxidoreductase (MNXR32068_i), EC 1.5.1.-, 1.5.1.12
   2 H2O + (S)-1-pyrroline-5-carboxylate + NAD(+) <=> H(+) + NADH(2-) + L-glutamate  (intracellular)
   Genes: Pmu_06560

18. (S)-1-pyrroline-5-carboxylate:NADP+ oxidoreductase (MNXR32829_i), EC 1.5.1.12
   2 H2O + (S)-1-pyrroline-5-carboxylate + NADP(+) <=> H(+) + NADPH + L-glutamate  (intracellular)
   Genes: Pmu_06560 or MetaCyc_GJSX_646_MONOMER

19. acetyl-CoA:L-glutamate N-acetyltransferase (MNXR30582_i), EC 2.1.4.1, 2.3.1.1
   H(+) + CoA + N-acetyl-L-glutamate(2-) <=> acetyl-CoA(4-) + L-glutamate  (intracellular)
   Genes: Pmu_09130 or MetaCyc_GJSX_899_MONOMER

20. ATP:L-glutamate 5-phosphotransferase (MNXR32778_i), EC 2.7.2.11
   ATP + L-glutamate <=> L-gamma-glutamyl phosphate(2-) + ADP  (intracellular)
   Genes: Pmu_14380 or MetaCyc_GJSX_1420_MONOMER

21. L-glutamate-5-semialdehyde:NADP+ 5-oxidoreductase (phosphorylating) (MNXR2454_i), EC 1.2.1.41
   H(+) + L-gamma-glutamyl phosphate(2-) + NADPH <=> L-glutamic 5-semialdehyde zwitterion + NADP(+) + phosphate  (intracellular)
   Genes: Pmu_02390 or MetaCyc_GJSX_232_MONOMER

22. R03314 (MNXR2453_i)
   H(+) + H2O + (S)-1-pyrroline-5-carboxylate <=> L-glutamic 5-semialdehyde zwitterion  (intracellular)

23. L-Proline:NADP+ 5-oxidoreductase (MNXR55820_i), EC 1.5.1.2
   2 H(+) + (S)-1-pyrroline-5-carboxylate + NADPH <=> L-proline + NADP(+)  (intracellular)
   Genes: Pmu_12240 or Pmu_06560 or MetaCyc_GJSX_1210_MONOMER

24. trans-4-Hydroxy-L-proline:NADP+ 5-oxidoreductase (MNXR3012_i), EC 1.5.1.12, 1.5.1.2
   H(+) + H(+) + NADPH + 1-pyrroline-3-hydroxy-5-carboxylate <=> NADP(+) + trans-4-hydroxy-L-proline zwitterion  (intracellular)
   Genes: Pmu_12240

25. trans-4-Hydroxy-L-proline:NAD+ 5-oxidoreductase (MNXR3011_i), EC 1.5.1.12, 1.5.1.2
   H(+) + H(+) + NADH(2-) + 1-pyrroline-3-hydroxy-5-carboxylate <=> NAD(+) + trans-4-hydroxy-L-proline zwitterion  (intracellular)
   Genes: Pmu_12240

26. trans-4-Hydroxy-L-proline:(acceptor) oxidoreductase (MNXR59472_i), EC 1.5.-.-, 1.5.1.12, 1.5.99.8
   H(+) + FADH2 + 1-pyrroline-3-hydroxy-5-carboxylate <=> trans-4-hydroxy-L-proline zwitterion + FAD  (intracellular)
   Genes: Pmu_12240

27. L-Proline:NAD+ 5-oxidoreductase (MNXR4062_i), EC 1.5.1.2, 1.5.99.8
   H(+) + H(+) + NADH(2-) + (S)-1-pyrroline-5-carboxylate <=> L-proline + NAD(+)  (intracellular)
   Genes: Pmu_12240 or Pmu_06560

28. L-1-Pyrroline-3-hydroxy-5-carboxylate:NAD+ oxidoreductase (MNXR26532_i), EC 1.5.1.-, 1.5.1.12
   2 H2O + NAD(+) + 1-pyrroline-3-hydroxy-5-carboxylate <=> H(+) + NADH(2-) + 4-hydroxy-L-glutamate(1-)  (intracellular)
   Genes: Pmu_06560 or MetaCyc_GJSX_646_MONOMER

29. L-1-Pyrroline-3-hydroxy-5-carboxylate:NADP+ oxidoreductase (MNXR26535_i), EC 1.5.1.12
   2 H2O + NADP(+) + 1-pyrroline-3-hydroxy-5-carboxylate <=> H(+) + 4-hydroxy-L-glutamate(1-) + NADPH  (intracellular)
   Genes: Pmu_06560

30. L-erythro-4-Hydroxyglutamate:NAD+ oxidoreductase (MNXR54919_i), EC 1.5.1.12, 1.5.99.8
   H2O + L-4-hydroxyglutamate semialdehyde + NAD(+) <=> 2 H(+) + NADH(2-) + 4-hydroxy-L-glutamate(1-)  (intracellular)
   Genes: Pmu_06560

31. L-proline:(acceptor) oxidoreductase (MNXR56693_i), EC 1.5.99.8
   H(+) + AH2 + (S)-1-pyrroline-5-carboxylate <=> L-proline + an oxidized electron acceptor  (intracellular)
   Genes: Pmu_06560 or Pmu_12240 or MetaCyc_GJSX_646_MONOMER

32. L-Glutamine amidohydrolase (MNXR32746_i), EC 1.4.1.13, 1.4.7.1, 3.5.1.2, 3.5.1.38, 4.3.3.6, 6.3.5.4, 6.3.5.5
   H2O + L-glutamine zwitterion <=> NH4(+) + L-glutamate  (intracellular)
   Genes: Pmu_22150 or MetaCyc_GJSX_1742_MONOMER or MetaCyc_GJSX_1745_MONOMER or MetaCyc_GJSX_2128_MONOMER

33. R07415 (MNXR2613_i), EC 1.4.3.-
   gamma-L-glutamylputrescinium(1+) + H2O + dioxygen <=> gamma-glutamyl-gamma-aminobutyraldehyde + NH4(+) + hydrogen peroxide  (intracellular)
   Genes: Pmu_16340

34. Creatinine iminohydrolase (MNXR5481_i), EC 3.5.4.1, 3.5.4.21
   H(+) + creatinine + H2O <=> NH4(+) + N-methylhydantoin  (intracellular)
   Genes: Pmu_06320

35. ATP:carbamate phosphotransferase (MNXR1064_i), EC 2.7.2.2
   2 H(+) + carbamoyl phosphate(2-) + ADP <=> CO(2) + NH4(+) + ATP  (intracellular)

36. carboxyspermidine carboxy-lyase (spermidine-forming) (MNXR61034_i), EC 4.1.1.-, 4.1.1.96
   H(+) + carboxyspermidine <=> spermidine(3+) + CO(2)  (intracellular)
   Genes: Pmu_04350

37. carboxynorspermidine carboxy-lyase (norspermidine-forming) (MNXR61035_i), EC 4.1.1.-, 4.1.1.96
   H(+) + carboxynorspermidine <=> CO(2) + bis(3-azaniumylpropyl)azanium  (intracellular)
   Genes: Pmu_04350 or MetaCyc_GJSX_426_MONOMER

38. Carbon-dioxide:ammonia ligase (ADP-forming,carbamate-phosphorylating) (MNXR6370_i), EC 6.3.4.16
   3 H(+) + carbamoyl phosphate(2-) + 2 ADP + phosphate <=> CO(2) + NH4(+) + H2O + 2 ATP  (intracellular)
   Genes: MetaCyc_GJSX_1742_MONOMER or MetaCyc_GJSX_1745_MONOMER

39. N-acetyl-L-citrulline amidohydrolase (MNXR8886_i), EC 3.5.1.16, 3.5.1.-
   H2O + N-acetyl-L-citrullinate <=> L-citrulline zwitterion + acetate  (intracellular)
   Genes: Pmu_00340 or MetaCyc_GJSX_34_MONOMER

40. ATP:N-acetyl-L-glutamate 5-phosphotransferase (MNXR382_i), EC 2.7.2.8
   ATP + N-acetyl-L-glutamate(2-) <=> N-acetyl-L-gamma-glutamyl phosphate(3-) + ADP  (intracellular)
   Genes: Pmu_00320 or MetaCyc_GJSX_32_MONOMER

41. D-4-Hydroxy-2-oxoglutarate glyoxylate-lyase (MNXR56317_i), EC 4.1.1.3, 4.1.2.14, 4.1.3.16
   pyruvate + glyoxylate <=> D-4-hydroxy-2-oxoglutarate  (intracellular)
   Genes: Pmu_16720 or Pmu_16730 or Pmu_16740 or Pmu_02270 or Pmu_16100

Genes: Pmu_08950, MetaCyc_GJSX_882_MONOMER, Pmu_00310, MetaCyc_GJSX_31_MONOMER, Pmu_12800, MetaCyc_GJSX_1265_MONOMER, Pmu_22150, MetaCyc_GJSX_2189_MONOMER, Pmu_06560, MetaCyc_GJSX_646_MONOMER, Pmu_08880, MetaCyc_GJSX_875_MONOMER, Pmu_09130, MetaCyc_GJSX_899_MONOMER, Pmu_00320, MetaCyc_GJSX_32_MONOMER, Pmu_00330, MetaCyc_GJSX_33_MONOMER, Pmu_04080, MetaCyc_GJSX_399_MONOMER, Pmu_00340, MetaCyc_GJSX_34_MONOMER, Pmu_12240, MetaCyc_GJSX_1210_MONOMER, Pmu_16720, Pmu_16730, Pmu_16740, Pmu_02270, Pmu_16100, Pmu_16330, MetaCyc_GJSX_1614_MONOMER, Pmu_16320, MetaCyc_GJSX_1613_MONOMER, Pmu_08860, MetaCyc_GJSX_873_MONOMER, Pmu_14380, MetaCyc_GJSX_1420_MONOMER, Pmu_02390, MetaCyc_GJSX_232_MONOMER, Pmu_16340, Pmu_06320, Pmu_04350, MetaCyc_GJSX_426_MONOMER, MetaCyc_GJSX_1742_MONOMER, MetaCyc_GJSX_1745_MONOMER, MetaCyc_GJSX_2128_MONOMER